Glycerolipid metabolism in Staphylococcus aureus
Subsystem of 72759.16 (emmamglass/PATHGENN), a genome-scale metabolic model of Staphylococcus aureus. It holds 9 reactions and 17 genes.
The model file names no subsystems; reactions are grouped by the subsystem or pathway that their identifiers have in BiGG, VMH, KEGG or MetaCyc, so a group may be only a fragment of its pathway.
Identifiers like sau:SA0162 are KEGG genes, often of other species, which seem to stand in for this genome's matching genes.

1. D-Glyceraldehyde:Nad+ Oxidoreductase (rxn32139_c), EC 1.2.1.3
   D-Glyceraldehyde + H2O + NAD → Glycerate + NADH + 2 H+  (cytosol)
   Genes: sau:SA0162 or sau:SA1924 or sau:SA1736

2. Triacylglycerol acylhydrolase (rxn15315_c), EC 3.1.1.3
   Triglyceride + H2O ⇌ 1,2-Diacyl-sn-glycerol + H+ + Fatty acid  (cytosol)
   Genes: sau:SA0309 or sau:SA2463

3. Monoacylglycerol Acylhydrolase (rxn15667_c), EC 3.1.1.23, 3.1.1.79
   Glyceride + H2O ⇌ Carboxylic acid + Glycerol + H+  (cytosol)
   Genes: snl:BJD96_10735 or dmt:DESME_01210 or thb:N186_08475

4. Diacylglycerol Acylhydrolase (rxn15536_c), EC 3.1.1.3, 3.1.1.79
   H2O + 1,2-Diacyl-sn-glycerol ⇌ Carboxylic acid + H+ + Glyceride  (cytosol)
   Genes: sau:SA0309 or sau:SA2463

5. ATP:glycerol 3-phosphotransferase (rxn00615_c), EC 2.7.1.30
   ATP + Glycerol ⇌ ADP + H+ + Glycerol-3-phosphate  (cytosol)
   Genes: sauc:CA347_1217

6. Phosphatidylglycerol:Membrane-Derived-Oligosaccharide-D-Glucose Glycerophosphotransferase (rxn06850_c), EC 2.7.8.20
   Diglucosyl-diacylglycerol + Phosphatidylglycerol ⇌ Glycerophosphoglycoglycerolipid + 1,2-Diacyl-sn-glycerol  (cytosol)
   Genes: orn:DV701_17895 or sau:SA0674

7. ATP:1,2-diacylglycerol 3-phosphotransferase (rxn06139_c), EC 2.7.1.107
   ATP + 1,2-Diacyl-sn-glycerol ⇌ ADP + H+ + 1,2-diacyl-sn-glycerol 3-phosphate  (cytosol)
   Genes: sau:SA1714 or apr:Apre_0330 or pswu:SY83_10295

8. UDPglucose:1,2-diacylglycerol 3-D-glucosyltransferase (rxn06219_c), EC 2.4.1.157, 2.4.1.336
   UDP-glucose + 1,2-Diacyl-sn-glycerol ⇌ Glcbeta1->3acyl2Gro + UDP  (cytosol)
   Genes: mbf:BHV42_03375 or sau:SA0875 or mpz:Marpi_0366

9. Diglucosyl diacylglycerol synthase (rxn06671_c), EC 2.4.1.-, 2.4.1.315
   UDP-glucose + Glcbeta1->3acyl2Gro ⇌ Diglucosyl-diacylglycerol + UDP  (cytosol)
   Genes: sau:SA0875

Genes: snl:BJD96_10735, dmt:DESME_01210, thb:N186_08475, sau:SA0162, sau:SA1924, sau:SA1736, orn:DV701_17895, sau:SA0674, sau:SA0309, sau:SA2463, sau:SA1714, apr:Apre_0330, pswu:SY83_10295, mbf:BHV42_03375, sau:SA0875, mpz:Marpi_0366, sauc:CA347_1217